A KEGG organism pathway
Organism: Capnocytophaga sp. H4358 (Prokaryotes > Bacteria > Bacteroidota > Capnocytophaga)
Projected from a reference pathway through KEGG orthologs, so not all of it need apply to this organism.

[Reaction sequence 1]
1. UDP-N-acetyl-alpha-D-glucosamine => UDP-N-acetyl-2-amino-2-deoxy-D-glucuronate. UDP-N-acetyl-alpha-D-glucosamine + 2 NAD+ + H2O <=> UDP-N-acetyl-2-amino-2-deoxy-D-glucuronate + 2 NADH + 2 H+ (R00421, EC 1.1.1.136). Catalysed by UDP-N-acetyl-D-glucosamine/UDP-N-acetyl-D-galactosamine dehydrogenase: CGC49_04855.
2. UDP-N-acetyl-2-amino-2-deoxy-D-glucuronate => UDP-2-acetamido-2-deoxy-alpha-D-ribo-hex-3-uluronate. UDP-N-acetyl-2-amino-2-deoxy-D-glucuronate + NAD+ <=> UDP-2-acetamido-2-deoxy-alpha-D-ribo-hex-3-uluronate + NADH + H+ (R10140, EC 1.1.1.335). Catalysed by UDP-N-acetyl-2-amino-2-deoxyglucuronate dehydrogenase: CGC49_04835.
3. UDP-2-acetamido-2-deoxy-alpha-D-ribo-hex-3-uluronate => UDP-2-acetamido-3-amino-2,3-dideoxy-alpha-D-glucuronate. UDP-2-acetamido-2-deoxy-alpha-D-ribo-hex-3-uluronate + L-Glutamate <=> UDP-2-acetamido-3-amino-2,3-dideoxy-alpha-D-glucuronate + 2-Oxoglutarate (R10141, EC 2.6.1.98). Catalysed by UDP-2-acetamido-2-deoxy-ribo-hexuluronate aminotransferase: CGC49_04460, CGC49_04845.
4. UDP-2-acetamido-3-amino-2,3-dideoxy-alpha-D-glucuronate => UDP-2,3-diacetamido-2,3-dideoxy-alpha-D-glucuronate. Acetyl-CoA + UDP-2-acetamido-3-amino-2,3-dideoxy-alpha-D-glucuronate <=> CoA + UDP-2,3-diacetamido-2,3-dideoxy-alpha-D-glucuronate (R10100, EC 2.3.1.201). Catalysed by UDP-2-acetamido-3-amino-2,3-dideoxy-glucuronate N-acetyltransferase: CGC49_04840.
5. UDP-2,3-diacetamido-2,3-dideoxy-alpha-D-glucuronate <=> UDP-2,3-diacetamido-2,3-dideoxy-alpha-D-mannuronate (R09600, EC 5.1.3.23). Catalysed by UDP-GlcNAc3NAcA epimerase: CGC49_04830.

[Reaction sequence 2]
1. D-Ribulose 5-phosphate => D-Arabinose 5-phosphate. D-Arabinose 5-phosphate <=> D-Ribulose 5-phosphate (R01530, EC 5.3.1.13). Catalysed by arabinose-5-phosphate isomerase: CGC49_10275.
2. D-Arabinose 5-phosphate => 3-Deoxy-D-manno-octulosonate 8-phosphate. 3-Deoxy-D-manno-octulosonate 8-phosphate + Orthophosphate <=> Phosphoenolpyruvate + D-Arabinose 5-phosphate + H2O (R03254, EC 2.5.1.55). Catalysed by 2-dehydro-3-deoxyphosphooctonate aldolase (KDO 8-P synthase): CGC49_10500.
3. 3-Deoxy-D-manno-octulosonate 8-phosphate => 3-Deoxy-D-manno-octulosonate. 3-Deoxy-D-manno-octulosonate 8-phosphate + H2O <=> 3-Deoxy-D-manno-octulosonate + Orthophosphate (R03350, EC 3.1.3.45). Catalysed by 3-deoxy-D-manno-octulosonate 8-phosphate phosphatase (KDO 8-P phosphatase): CGC49_00310.
4. 3-Deoxy-D-manno-octulosonate => CMP-3-deoxy-D-manno-octulosonate. CTP + 3-Deoxy-D-manno-octulosonate <=> Diphosphate + CMP-3-deoxy-D-manno-octulosonate (R03351, EC 2.7.7.38). Catalysed by 3-deoxy-manno-octulosonate cytidylyltransferase (CMP-KDO synthetase): kdsB (CGC49_09275).

[Reaction sequence 3]
1. D-Glucose 1-phosphate => dTDP-glucose. dTTP + D-Glucose 1-phosphate <=> Diphosphate + dTDP-glucose (R02328, EC 2.7.7.24). Catalysed by glucose-1-phosphate thymidylyltransferase: rfbA (CGC49_03850).
2. dTDP-glucose => dTDP-4-oxo-6-deoxy-D-glucose. dTDP-glucose <=> dTDP-4-oxo-6-deoxy-D-glucose + H2O (R06513, EC 4.2.1.46). Catalysed by dTDP-glucose 4,6-dehydratase: rfbB (CGC49_03875), CGC49_06270.
3. dTDP-4-oxo-6-deoxy-D-glucose <=> dTDP-4-dehydro-beta-L-rhamnose (R06514, EC 5.1.3.13). Catalysed by dTDP-4-dehydrorhamnose 3,5-epimerase: rfbC (CGC49_03860).
4. dTDP-4-dehydro-beta-L-rhamnose => dTDP-L-rhamnose. dTDP-L-rhamnose + NADP+ <=> dTDP-4-dehydro-beta-L-rhamnose + NADPH + H+ (R02777, EC 1.1.1.133). Catalysed by dTDP-4-dehydrorhamnose reductase: rfbD (CGC49_03865).

[Reaction sequence 4]
1. UDP-N-acetyl-alpha-D-glucosamine => UDP-2-acetamido-2,6-dideoxy-beta-L-arabino-hexos-4-ulose. UDP-N-acetyl-alpha-D-glucosamine <=> UDP-2-acetamido-2,6-dideoxy-beta-L-arabino-hexos-4-ulose + H2O (R09697, EC 4.2.1.115). Catalysed by UDP-N-acetylglucosamine 4,6-dehydratase: CGC49_04790.
2. UDP-2-acetamido-2,6-dideoxy-beta-L-arabino-hexos-4-ulose <=> UDP-2-acetamido-2,6-dideoxy-beta-L-lyxo-4-hexulose (R12553, EC 1.1.1.367). Catalysed by UDP-2-acetamido-2,6-beta-L-arabino-hexul-4-ose reductase: CGC49_04775.
3. UDP-2-acetamido-2,6-dideoxy-beta-L-lyxo-4-hexulose => UDP-2-acetamido-2,6-dideoxy-beta-L-talose. UDP-2-acetamido-2,6-dideoxy-beta-L-lyxo-4-hexulose + NADPH + H+ <=> UDP-2-acetamido-2,6-dideoxy-beta-L-talose + NADP+ (R12552, EC 1.1.1.367). Catalysed by UDP-2-acetamido-2,6-beta-L-arabino-hexul-4-ose reductase: CGC49_04775.
4. UDP-2-acetamido-2,6-dideoxy-beta-L-talose <=> UDP-N-acetyl-beta-L-fucosamine (R10676, EC 5.1.3.28). Catalysed by UDP-N-acetyl-L-fucosamine synthase: CGC49_04765.

[Reaction sequence 5]
1. D-Fructose 6-phosphate <=> D-Mannose 6-phosphate. D-Mannose 6-phosphate <=> D-Fructose 6-phosphate (R00772, EC 5.3.1.8). Catalysed by mannose-6-phosphate isomerase: CGC49_03670.
2. D-Mannose 6-phosphate <=> D-Mannose 1-phosphate (R01818, EC 5.4.2.8). Catalysed by phosphomannomutase: glmM (CGC49_01595).
3. D-Mannose 1-phosphate => GDP-mannose. GTP + D-Mannose 1-phosphate <=> Diphosphate + GDP-mannose (R00885, EC 2.7.7.13). Catalysed by mannose-1-phosphate guanylyltransferase: CGC49_02360.

[Reaction sequence 6]
1. GDP-mannose => GDP-4-dehydro-6-deoxy-D-mannose. GDP-mannose <=> GDP-4-dehydro-6-deoxy-D-mannose + H2O (R00888, EC 4.2.1.47). Catalysed by GDPmannose 4,6-dehydratase: gmd (CGC49_03935).
2. GDP-4-dehydro-6-deoxy-D-mannose => GDP-L-fucose. GDP-L-fucose + NADP+ <=> GDP-4-dehydro-6-deoxy-D-mannose + NADPH + H+ (R05692, EC 1.1.1.271). Catalysed by GDP-L-fucose synthase: CGC49_03925.

[Further reactions]
* UDP-N-acetyl-alpha-D-glucosamine => UDP-N-acetyl-3-(1-carboxyvinyl)-D-glucosamine. Phosphoenolpyruvate + UDP-N-acetyl-alpha-D-glucosamine <=> UDP-N-acetyl-3-(1-carboxyvinyl)-D-glucosamine + Orthophosphate (R00660, EC 2.5.1.7). Catalysed by UDP-N-acetylglucosamine 1-carboxyvinyltransferase: murA (CGC49_00855).
* UDP-N-acetyl-3-(1-carboxyvinyl)-D-glucosamine => UDP-N-acetylmuramate. UDP-N-acetylmuramate + NAD+ <=> UDP-N-acetyl-3-(1-carboxyvinyl)-D-glucosamine + NADH + H+ (R03191, EC 1.3.1.98). Catalysed by UDP-N-acetylmuramate dehydrogenase: CGC49_01365.
* UDP-N-acetyl-3-(1-carboxyvinyl)-D-glucosamine => UDP-N-acetylmuramate. UDP-N-acetylmuramate + NADP+ <=> UDP-N-acetyl-3-(1-carboxyvinyl)-D-glucosamine + NADPH + H+ (R03192, EC 1.3.1.98). Catalysed by UDP-N-acetylmuramate dehydrogenase: CGC49_01365.
* UDP-N-acetyl-D-galactosamine => UDP-N-acetyl-D-galactosaminuronic acid. UDP-N-acetyl-D-galactosamine + 2 NAD+ + H2O <=> UDP-N-acetyl-D-galactosaminuronic acid + 2 NADH + 2 H+ (R06894, EC 1.1.1.-). Catalysed by UDP-N-acetyl-D-glucosamine/UDP-N-acetyl-D-galactosamine dehydrogenase: CGC49_04855.
* 1,6-Anhydro-N-acetyl-beta-muramate => N-Acetylmuramic acid 6-phosphate. ATP + 1,6-Anhydro-N-acetyl-beta-muramate + H2O <=> ADP + N-Acetylmuramic acid 6-phosphate (R12755, EC 2.7.1.170). Catalysed by anhydro-N-acetylmuramic acid kinase: CGC49_00520.
* alpha-D-Glucose 6-phosphate => D-Glucose 1-phosphate. D-Glucose 1-phosphate <=> alpha-D-Glucose 6-phosphate (R00959, EC 5.4.2.2). Catalysed by phosphoglucomutase: CGC49_11045.
* UDP-glucose => UDP-glucuronate. UDP-glucose + H2O + 2 NAD+ <=> UDP-glucuronate + 2 NADH + 2 H+ (R00286, EC 1.1.1.22). Catalysed by UDPglucose 6-dehydrogenase: CGC49_04005.
* alpha-D-Galactose => alpha-D-Galactose 1-phosphate. ATP + alpha-D-Galactose <=> ADP + alpha-D-Galactose 1-phosphate (R01092, EC 2.7.1.6). Catalysed by galactokinase: CGC49_01525.
* UDP-glucose <=> UDP-alpha-D-galactose (R00291, EC 5.1.3.2). Catalysed by UDP-glucose 4-epimerase: CGC49_04000, galE (CGC49_05175).
* alpha-D-Glucose 6-phosphate <=> D-Fructose 6-phosphate (R13199, EC 5.3.1.9). Catalysed by glucose-6-phosphate isomerase: CGC49_04645.

Name of this pathway: Biosynthesis of nucleotide sugars - Capnocytophaga sp. H4358
KEGG pathway caph01250
Class: Pathway map

[Modules complete in this genome]
* CMP-KDO biosynthesis, ribulose-5P => CMP-KDO (M00063)
* dTDP-L-Rha biosynthesis, Glc-1P => dTDP-L-Rha (M00793)
* UDP-L-FucNAc biosynthesis, UDP-GlcNAc => UDP-L-FucNAc (M00923)
* GDP-L-Fuc biosynthesis, GDP-Man => GDP-L-Fuc (M01016)
* UDP-ManNAc3NAcA biosynthesis, UDP-GlcNAc => UDP-ManNAc3NAcA (M01035)
* GDP-Man biosynthesis, Fru-6P => GDP-Man (M01000)
